Pathway: ABC transporters - Novosphingobium sp. ES2-1
KEGG pathway novo02010
Organism: Novosphingobium sp. ES2-1 (Prokaryotes > Bacteria > Alphaproteobacteria > Novosphingobium)
The steps and any description are KEGG's general ones. This genome's genes are matched to them by orthology.
Only part of this genome's gene assignments is listed here.
Class: Environmental Information Processing > Membrane transport

The ATP-binding cassette (ABC) transporters form one of the largest known protein families, and are widespread in bacteria, archaea, and eukaryotes. They couple ATP hydrolysis to active transport of a wide variety of substrates such as ions, sugars, lipids, sterols, peptides, proteins, and drugs. The structure of a prokaryotic ABC transporter usually consists of three components; typically two integral membrane proteins each having six transmembrane segments, two peripheral proteins that bind and hydrolyze ATP, and a periplasmic (or lipoprotein) substrate-binding protein. Many of the genes for the three components form operons as in fact observed in many bacterial and archaeal genomes. On the other hand, in a typical eukaryotic ABC transporter, the membrane spanning protein and the ATP-binding protein are fused, forming a multi-domain protein with the membrane-spanning domain (MSD) and the nucleotide-binding domain (NBD).

Interactions and regulation (reference wiring, genes placed by orthology)
* Orthophosphate is linked to the complex of IM701_06045 [pstB] + pstA + pstC + IM701_06060 [pstS] (relation type not given).
* Nitrate/Nitrite/Cyanate is linked to IM701_16675 [nrtC] (relation type not given).
* Molybdate is linked to the complex of IM701_00265 [modC] + modA (relation type not given).
* Lipopolysaccharide is linked to the complex of lptB + lptG + lptF (relation type not given).
* Heme is linked to the complex of ccmA + ccmB (relation type not given).

Genes
* IM701_00265: ATP-binding cassette domain-containing protein [K02017; EC 7.3.2.5]
* modA (IM701_00255): molybdate transport system substrate-binding protein [K02020]
* IM701_06045: phosphate ABC transporter ATP-binding protein [K02036; EC 7.3.2.1]
* pstC (IM701_06055): phosphate transport system permease protein [K02037]
* pstA (IM701_06050): phosphate transport system permease protein [K02038]
* IM701_06060: substrate-binding domain-containing protein [K02040]
* ccmA (IM701_11105): (GenBank) heme ABC exporter ATP-binding protein CcmA [K02193; EC 7.6.2.5]
* ccmB (IM701_11100): heme exporter protein B [K02194]
* lptB (IM701_14070): (GenBank) LPS export ABC transporter ATP-binding protein [K06861; EC 7.5.2.5]
* lptF (IM701_01065): lipopolysaccharide export system permease protein [K07091]
* ftsE (IM701_13730): cell division transport system ATP-binding protein [K09812]
* IM701_19510: ABC transporter ATP-binding protein [K11085; EC 7.5.2.6]
* lptG (IM701_01060): lipopolysaccharide export system permease protein [K11720]
* IM701_16675: ATP-binding cassette domain-containing protein [K15578; EC 7.3.2.4]
* atm1 (IM701_13620): ATP-binding cassette, subfamily B, heavy metal transporter [K24821]
